Cardiolipin Biosynthesis CL(8:0/13:0/15:0/a-17:0) (SMP0227587)

Organism: Homo sapiens
Category: Metabolite Pathway / Metabolic

Summary:
Cardiolipin (CL) is an important component of the inner mitochondrial membrane where it constitutes about 20% of the total lipid composition. It is essential for the optimal function of numerous enzymes that are involved in mitochondrial energy metabolism (Wikipedia). Cardiolipin biosynthesis occurs mainly in the mitochondria, but there also exists an alternative synthesis route for CDP-diacylglycerol that takes place in the endoplasmic reticulum. This second route may supplement this pathway. All membrane-localized enzymes are coloured dark green in the image. First, dihydroxyacetone phosphate (or glycerone phosphate) from glycolysis is used by the cytosolic enzyme glycerol-3-phosphate dehydrogenase [NAD(+)] to synthesize sn-glycerol 3-phosphate. Second, the mitochondrial outer membrane enzyme glycerol-3-phosphate acyltransferase esterifies an acyl-group to the sn-1 position of sn-glycerol 3-phosphate to form 1-acyl-sn-glycerol 3-phosphate (lysophosphatidic acid or LPA). Third, the enzyme 1-acyl-sn-glycerol-3-phosphate acyltransferase converts LPA into phosphatidic acid (PA or 1,2-diacyl-sn-glycerol 3-phosphate) by esterifying an acyl-group to the sn-2 position of the glycerol backbone. PA is then transferred to the inner mitochondrial membrane to continue cardiolipin synthesis. Fourth, magnesium-dependent phosphatidate cytidylyltransferase catalyzes the conversion of PA into CDP-diacylglycerol. Fifth, CDP-diacylglycerol--glycerol-3-phosphate 3-phosphatidyltransferase synthesizes phosphatidylglycerophosphate (PGP). Sixth, phosphatidylglycerophosphatase and protein-tyrosine phosphatase dephosphorylates PGP to form phosphatidylglycerol (PG). Last, cardiolipin synthase catalyzes the synthesis of cardiolipin by transferring a phosphatidyl group from a second CDP-diacylglycerol to PG. It requires a divalent metal cation cofactor.

Reactions among these elements:
1. Dihydroxyacetone phosphate + NADH => Glycerol 3-phosphate + NAD; catalyst: Glycerol-3-phosphate dehydrogenase [NAD(+)], cytoplasmic (GPD1)
2. Octanoyl-CoA + Glycerol 3-phosphate => Coenzyme A + LysoPA(8:0/0:0); catalyst: Glycerol-3-phosphate acyltransferase (GPAM)
3. LysoPA(8:0/0:0) + Tridecanoyl-CoA => Coenzyme A + PA(8:0/13:0); catalyst: 1-Acyl-sn-glycerol-3-phosphate acyltransferase epsilon

Proteins:
Glycerol-3-phosphate dehydrogenase [NAD(+)], cytoplasmic (GPD1, P21695); 1-Acyl-sn-glycerol-3-phosphate acyltransferase epsilon (AGPAT5, Q9NUQ2); Phosphatidate cytidylyltransferase 2 (CDS2, O95674); CDP-diacylglycerol--glycerol-3-phosphate 3-phosphatidyltransferase, mitochondrial (PGS1, Q32NB8); Phosphatidylglycerophosphatase and protein-tyrosine phosphatase 1 (PTPMT1, Q8WUK0); Cardiolipin synthase (CRLS1, Q9UJA2); Glycerol-3-phosphate acyltransferase

Genes in the diagram:
GPAM

Metabolites:
Coenzyme A; Cytidine monophosphate; Cytidine triphosphate; Dihydroxyacetone phosphate; Glycerol 3-phosphate; Hydrogen Ion; LysoPA(8:0/0:0); NAD; NADH; Octanoyl-CoA; PA(8:0/13:0); PG(16:0/16:0); Phosphate; Pyrophosphate; Tridecanoyl-CoA; Water

References:
PMID 16678169, PMID 21173190, PMID 22409430, PMID 16460752, PMID 24549054, PMID 7772607, PMID 14702039, PMID 17974005